1350 (emmaatlls/git_repository_emma): Pyruvate metabolism
Organism: an organism or community that the file does not name
15 reactions and 13 genes.
The model file names no subsystems; reactions are grouped by the subsystem or pathway that their identifiers have in BiGG, VMH, KEGG or MetaCyc, so a group may be only a fragment of its pathway.

1. AADb
   Acetate + ATP ⇌ Acetyl-adenylate + Diphosphate  (cytosol)
   Genes: PHODBB_02686

2. AADa
   Acetyl-adenylate + CoA ⇌ Acetyl-CoA + AMP  (cytosol)
   Genes: PHODBB_02686

3. Phosphotransacetylase (PTAr), EC 2.3.1.8
   Acetyl-CoA + Phosphate ⇌ Acetyl phosphate + CoA  (cytosol)
   Genes: PHODBB_03063

4. Acetate kinase (ACKr), EC 2.7.2.1, 2.7.2.15
   Acetate + ATP ⇌ Acetyl phosphate + ADP  (cytosol)
   Genes: PHODBB_03064

5. 2-alpha-Hydroxyethylthiamine diphosphate lipoamide (ACLS_d)
   Hydroxy ethyl Thiamin diphosphate + Lipoamide ⇌ S-Acetyldihydrolipoamide + Thiamine diphosphate  (cytosol)

6. Acetyl-CoA synthetase (ACS), EC 6.2.1.1
   Acetate + ATP + CoA → Acetyl-CoA + AMP + Diphosphate  (cytosol)
   Genes: PHODBB_02686 or PHODBB_03082

7. Aldose reductase (acetol) (ALR3)
   Acetol cytosol + H+ + NADPH → (S)-Propane-1,2-diol + NADP+  (cytosol)

8. (S)-Malate:(acceptor) oxidoreductase (DMALRED), EC 1.1.5.4
   FAD + L-Malate → FADH2 + Oxaloacetate  (cytosol)
   Genes: PHODBB_03072

9. Sodium transport out via ABC system (NAabcO), EC 3.6.3.15, 3.6.3.7
   ATP [cytosol] + H2O [cytosol] + Sodium [cytosol] → ADP [cytosol] + H+ [cytosol] + Sodium [extracellular space] + Phosphate [cytosol]
   Genes: PHODBB_03348

10. Alcohol dehydrogenase  reverse rxn  acetaldehyde   ethanol (ALCD2ir), EC 1.1.1.1, 1.1.1.71
   Acetaldehyde + H+ + NADH ⇌ Ethanol + NAD+  (cytosol)
   Genes: PHODBB_01741 or PHODBB_02867

11. Alcohol dehydrogenase (ethanol) (ALCD2x), EC 1.1.1.1, 1.1.1.71
   Ethanol + NAD+ ⇌ Acetaldehyde + H+ + NADH  (cytosol)
   Genes: PHODBB_02312

12. GLYCS_I
   Reduced glutathione + Methylglyoxal → (R)-S-Lactoylglutathione  (cytosol)
   Genes: PHODBB_02852

13. GLYCS_II
   H2O + (R)-S-Lactoylglutathione → Reduced glutathione + H+ + L-Lactate  (cytosol)
   Genes: PHODBB_00545

14. L LACD (L_LACD)
   2 Ferricytochrome c C42H52FeN8O6S2 + L-Lactate → 2 Ferrocytochrome c C42H53FeN8O6S2 + Pyruvate  (cytosol)
   Genes: PHODBB_03075

15. Lactate racemase (LacR), EC 5.1.2.1
   L-Lactate ⇌ D-Lactate  (cytosol)
   Genes: PHODBB_01320